model_Cauris2020 (icakin/Candidas): Carbapenem biosynthesis
Organism: an organism or community that the file does not name
3 reactions and 2 genes.

1. ATP + L-Glutamate => ADP + L-Glutamyl 5-phosphate (R00239__cyto), EC 2.7.2.11
   C00002_ATP + C00025_L-Glutamate -> C00008_ADP + C03287_L-Glutamyl 5-phosphate  (cytoplasmic)
   Genes: XP_085450704.1

2. L-Glutamate 5-semialdehyde + Orthophosphate + NADP+ => L-Glutamyl 5-phosphate + NADPH + H+ (R03313__cyto), EC 1.2.1.41
   C00005_NADPH + C00080_H+ + C03287_L-Glutamyl 5-phosphate -> C01165_L-Glutamate 5-semialdehyde + C00009_Orthophosphate + C00006_NADP+  (cytoplasmic)
   Genes: XP_085451346.1

3. L-Glutamate 5-semialdehyde => (S)-1-Pyrroline-5-carboxylate + H2O (R03314__cyto)
   C01165_L-Glutamate 5-semialdehyde -> C03912_(S)-1-Pyrroline-5-carboxylate + C00001  (cytoplasmic)